One subsystem of MGYG000314960.gff (ParkinsonLab/ChickenGIT_modeling), a genome-scale metabolic model of an organism or community that the file does not name: 6 reactions and 5 genes.

1. 2-phospho-D-glycerate hydro-lyase (phosphoenolpyruvate-forming), EC 4.2.1.11
   2-Phospho-D-glycerate <=> H2O + Phosphoenolpyruvate  (cytosol)
   Genes: MGYG000314960_35_6461_7675

2. 2-Phospho-D-glycerate 2,3-phosphomutase, EC 5.4.2.12
   2-Phospho-D-glycerate <=> 3-Phosphoglycerate  (cytosol)
   Genes: MGYG000314960_8_28175_26700

3. ATP:3-phospho-D-glycerate 1-phosphotransferase, EC 2.7.2.3
   ATP + 3-Phosphoglycerate <=> ADP + 1,3-Bisphospho-D-glycerate  (cytosol)
   Genes: MGYG000314960_8_31871_30747

4. D-Glyceraldehyde-3-phosphate:NAD+ oxidoreductase(phosphorylating), EC 1.2.1.12
   Phosphate + NAD + Glyceraldehyde3-phosphate <=> H+ + NADH + 1,3-Bisphospho-D-glycerate  (cytosol)
   Genes: MGYG000314960_8_36525_35548

5. D-Xylulose 5-phosphate D-glyceraldehyde-3-phosphate-lyase (adding phosphate; acetyl-phosphate-forming), EC 4.1.2.9
   Phosphate + D-Xylulose5-phosphate => H2O + Acetylphosphate + Glyceraldehyde3-phosphate  (cytosol)
   Genes: MGYG000314960_4_54146_55999

6. 3-Phospho-D-erythronate hydro-lyase, EC 4.2.1.11
   3-Phospho-D-erythronate <=> H2O + Phosphoenol-4-deoxy-3-tetrulosonate  (cytosol)
   Genes: MGYG000314960_35_6461_7675

Genes: MGYG000314960_35_6461_7675, MGYG000314960_8_36525_35548, MGYG000314960_8_31871_30747, MGYG000314960_8_28175_26700, MGYG000314960_4_54146_55999

Subsystem: heterolactic fermentation